Terpenoid backbone biosynthesis in Bifidobacterium parmae
Subsystem of 361854.0 (lanl/friendlyNets), a genome-scale metabolic model of Bifidobacterium parmae. It holds 13 reactions and 7 genes.
The model file names no subsystems; reactions are grouped by the subsystem or pathway that their identifiers have in BiGG, VMH, KEGG or MetaCyc, so a group may be only a fragment of its pathway.

1. 1-Deoxy-D-xylulose-5-phosphate isomeroreductase (rxn03958_c0), EC 1.1.1.267
   2-C-methyl-D-erythritol4-phosphate + NADP ⇌ 1-deoxy-D-xylulose5-phosphate + NADPH + H+  (cytosol)
   Genes: WP_101622116.1

2. CTP: 2-C-Methyl-D-erythritol 4-phosphate cytidylyltransferase (rxn03907_c0), EC 2.7.7.60
   CTP + 2-C-methyl-D-erythritol4-phosphate → PPi + 4--cytidine5-diphospho-2-C-methyl-D-erythritol  (cytosol)
   Genes: WP_101621465.1

3. ATP:4-(Cytidine 5'-diphospho)-2-C-methyl-D-erythritol 2-phosphotransferase (rxn03908_c0), EC 2.7.1.148
   4--cytidine5-diphospho-2-C-methyl-D-erythritol + ATP → ADP + H+ + 2-phospho-4--cytidine5-diphospho-2-C-methyl-D-erythritol  (cytosol)
   Genes: WP_101622167.1

4. 2-Phospho-4-(cytidine 5'-diphospho)-2-C-methyl-D-erythritol CMP-lyase (cyclizing) (rxn03910_c0), EC 4.6.1.12
   2-phospho-4--cytidine5-diphospho-2-C-methyl-D-erythritol ⇌ 2-C-methyl-D-erythritol2-4-cyclodiphosphate + CMP  (cytosol)
   Genes: WP_101621547.1

5. (E)-4-hydroxy-3-methylbut-2-en-1-yl-diphosphate:oxidized ferredoxinoxidoreductase (hydrating) (rxn14070_c0), EC 1.17.7.1
   2 H+ + 2-C-methyl-D-erythritol2-4-cyclodiphosphate + 2 Reducedferredoxin → H2O + 1-Hydroxy-2-methyl-2-butenyl 4-diphosphate + 2 Oxidizedferredoxin  (cytosol)

6. 1-hydroxy-2-methyl-2-(E)-butenyl 4-diphosphate reductase (dmpp) (rxn08352_c0), EC 1.17.1.2
   1-Hydroxy-2-methyl-2-butenyl 4-diphosphate + NADH + H+ → DMAPP + H2O + NAD  (cytosol)
   Genes: WP_101622385.1

7. Dimethylallyl-diphosphate:isopentenyl-diphosphate (rxn01213_c0), EC 2.5.1.1
   Isopentenyldiphosphate + DMAPP → Geranyldiphosphate + PPi + H+  (cytosol)

8. Geranyl-diphosphate:isopentenyl-diphosphate geranyltrans-transferase (rxn01466_c0), EC 2.5.1.10
   Isopentenyldiphosphate + Geranyldiphosphate → PPi + H+ + Farnesyldiphosphate  (cytosol)

9. trans,trans-Farnesyl-diphosphate:isopentenyl-diphosphate farnesyltranstransferase (rxn01486_c0), EC 2.5.1.29
   Isopentenyldiphosphate + Farnesyldiphosphate → Geranylgeranyl diphosphate + PPi + H+  (cytosol)
   Genes: WP_101622819.1

10. (2E,6E)-farnesyl-diphosphate:isopentenyl-diphosphate farnesyltranstransferase (adding 4 isopentenyl units) (rxn16108_c0), EC 2.5.1.30
   4 Isopentenyldiphosphate + Farnesyldiphosphate → 4 PPi + 4 H+ + all-trans-Heptaprenyl diphosphate  (cytosol)

11. isopentenyl-diphosphate:NAD(P)+ oxidoreductase (rxn04113_c0), EC 1.17.1.2
   NADPH + H+ + 1-Hydroxy-2-methyl-2-butenyl 4-diphosphate → H2O + NADP + Isopentenyldiphosphate  (cytosol)
   Genes: WP_101622385.1

12. (2Z,6E)-farnesyl-diphosphate:isopentenyl-diphosphate farnesylcistransferase (adding 7 isopentenyl units) (rxn16106_c0), EC 2.5.1.86
   (2Z,6E)-Farnesyl diphosphate + 7 Isopentenyldiphosphate → (2Z,6Z,10Z,14Z,18Z,22Z,26Z,30Z,34E)-Decaprenyl diphosphate + 7 PPi + 7 H+  (cytosol)
   Genes: WP_101622025.1

13. (2E,6E)-farnesyl-diphosphate:isopentenyl-diphosphate cistransferase (adding 8 isopentenyl units) (rxn04308_c0), EC 2.5.1.31
   7 Isopentenyldiphosphate + trans,trans,cis-Geranylgeranyl diphosphate → 7 PPi + 7 H+ + Bactoprenyl diphosphate  (cytosol)

Genes: WP_101622819.1, WP_101622116.1, WP_101621547.1, WP_101622167.1, WP_101622385.1, WP_101621465.1, WP_101622025.1